Path2Models BMID000000141706: Methane metabolism
Organism: Midichloria mitochondrii (strain IricVA)
11 reactions and 18 genes.
The model assigns no subsystems; reactions are grouped by the KEGG pathway of their KEGG reaction, so a group may be only a fragment of its pathway. Arrows are two-way because the pipeline did not curate directions.

- D-fructofuranose 1,6-bisphosphate(4-) ⇌ D-glyceraldehyde 3-phosphate + glycerone phosphate in the intracellular. D-fructose-1,6-bisphosphate D-glyceraldehyde-3-phosphate-lyase (glycerone-phosphate-forming) (EC 4.1.2.13), encoded by midi_01039 or MetaCyc_GI3H_1038_MONOMER.
- 3-phospho-D-glycerate ⇌ 2-phospho-D-glycerate in the intracellular. 2-Phospho-D-glycerate 2,3-phosphomutase (EC 5.4.2.1, 5.4.2.4), encoded by midi_00432 or MetaCyc_GI3H_433_MONOMER.
- H2O + phosphoenolpyruvate ⇌ 2-phospho-D-glycerate in the intracellular. 2-phospho-D-glycerate hydro-lyase (phosphoenolpyruvate-forming) (EC 4.2.1.11), encoded by midi_00099 or MetaCyc_GI3H_100_MONOMER.
- H2O + D-fructofuranose 1,6-bisphosphate(4-) ⇌ beta-D-fructofuranose 6-phosphate(2-) + phosphate in the intracellular. D-Fructose-1,6-bisphosphate 1-phosphohydrolase (EC 3.1.3.11), encoded by midi_00319 or MetaCyc_GI3H_319_MONOMER.
- H(+) + D-fructofuranose 1,6-bisphosphate(4-) + ADP ⇌ ATP + beta-D-fructofuranose 6-phosphate(2-) in the intracellular. ATP:D-fructose-6-phosphate 1-phosphotransferase (EC 2.7.1.11), encoded by midi_00319.
- H(+) + NADH(2-) + oxaloacetate ⇌ NAD(+) + (S)-malate in the intracellular. (S)-malate:NAD+ oxidoreductase (EC 1.1.1.299, 1.1.1.37, 1.1.1.38), encoded by midi_00923 or MetaCyc_GI3H_922_MONOMER.
- H(+) + CO(2) + reduced ferredoxin + acetyl-CoA(4-) ⇌ CoA + oxidized ferredoxin + pyruvate in the intracellular. pyruvate:ferredoxin 2-oxidoreductase (CoA-acetylating) (EC 1.2.7.-, 1.2.7.1), encoded by midi_00053 or midi_00054 or midi_00077 or midi_00078 or midi_00692.
- H2O + pyruvate + ATP ⇌ 2 H(+) + AMP + phosphoenolpyruvate + phosphate in the intracellular. ATP:pyruvate,water phosphotransferase (EC 2.7.9.2), encoded by MetaCyc_GI3H_251_MONOMER.
- (6R)-5,10-methylenetetrahydrofolate + H2O + glycine ⇌ L-serine + (6S)-5,6,7,8-tetrahydrofolate in the intracellular. 5,10-Methylenetetrahydrofolate:glycine hydroxymethyltransferase (EC 2.1.2.1), encoded by midi_00070 or MetaCyc_GI3H_71_MONOMER.
- H2O + glycine + 5,10-methylenetetrahydromethanopterin(3-) ⇌ L-serine + 5,6,7,8-tetrahydromethanopterin(3-) in the intracellular. 5,10-methylenetetrahydromethanopterin:glycine hydroxymethyltransferase (EC 2.1.2.-, 2.1.2.1), encoded by midi_00070.
- L-serine + glyoxylate ⇌ glycine + 3-hydroxypyruvate in the intracellular. L-Serine:glyoxylate aminotransferase (EC 2.6.1.45), encoded by midi_00070.

Genes: midi_01039, MetaCyc_GI3H_1038_MONOMER, midi_00099, MetaCyc_GI3H_100_MONOMER, midi_00432, MetaCyc_GI3H_433_MONOMER, midi_00319, MetaCyc_GI3H_319_MONOMER, midi_00923, MetaCyc_GI3H_922_MONOMER, midi_00070, MetaCyc_GI3H_71_MONOMER, midi_00053, midi_00054, midi_00077, midi_00078, midi_00692, MetaCyc_GI3H_251_MONOMER